One subsystem of Bacillus_subtilis_subsp._subtilis_str._168_SEED_model (yw595/SEED), a genome-scale metabolic model of Bacillus subtilis subsp. subtilis str. 168: 3 reactions and 4 genes.
The model file names no subsystems; reactions are grouped by the subsystem or pathway that their identifiers have in BiGG, VMH, KEGG or MetaCyc, so a group may be only a fragment of its pathway.

1. rxn04454, EC 4.1.99.-
   Isochorismate → Pyruvate + SALC  (cytosol)
   Genes: peg.1395

2. Isochorismate pyruvate-hydrolase, EC 3.3.2.1
   H2O + Isochorismate → Pyruvate + 2,3-Dihydroxy-2,3-dihydrobenzoate  (cytosol)
   Genes: (peg.3203) or (peg.507)

3. 2,3-dihydro-2,3-dihydroxybenzoate:NAD+ oxidoreductase, EC 1.3.1.28
   NAD + 2,3-Dihydroxy-2,3-dihydrobenzoate ⇌ NADH + H+ + 2,3-Dihydroxybenzoate  (cytosol)
   Genes: peg.3206

Subsystem: Biosynthesis of siderophore group nonribosomal peptides